One subsystem of SRR9219851.asm1 (Gibbons-Lab/2021_microbiome_course_data), a genome-scale metabolic model of an organism or community that the file does not name: 8 reactions and 7 genes.
The model file names no subsystems; reactions are grouped by the subsystem or pathway that their identifiers have in BiGG, VMH, KEGG or MetaCyc, so a group may be only a fragment of its pathway.

- Dihydroxyacetone phosphate + H2O → Dihydroxyacetone + Phosphate in the cytosol. Alkaline phosphatase, encoded by k141_99_29.
- ATP + (R)-Glycerate → 3-Phospho-D-glycerate + ADP + H+ in the cytosol. Glycerate kinase, encoded by k141_193_26 or k141_345_1.
- Sn-Glycero-3-phosphocholine + H2O → Choline + Glycerol 3-phosphate + H+ in the extracellular space. Glycerophosphodiester phosphodiesterase (Glycerophosphocholine), encoded by k141_221_29 or k141_310_17.
- Glycerophosphoglycerol + H2O → Glycerol 3-phosphate + Glycerol + H+ in the extracellular space. Glycerophosphodiester phosphodiesterase (Glycerophosphoethanolamine), encoded by k141_221_29 or k141_310_17.
- Glycerophosphoserine + H2O → Glycerol 3-phosphate + H+ + L-Serine in the extracellular space. Glycerophosphodiester phosphodiesterase (Glycerophosphoserine), encoded by k141_221_29 or k141_310_17.
- Glycerophosphoglycerol [extracellular space] + H2O [cytosol] → Glycerol 3-phosphate [cytosol] + Glycerol [cytosol] + H+ [cytosol]. Glycerophosphodiester phosphodiesterase (Glycerophosphoglycerol), encoded by k141_221_29 or k141_310_17.
- ATP + Glycerol → ADP + Glycerol 3-phosphate + H+ in the cytosol. Glycerol kinase (reversible), encoded by k141_25_47.
- H2O + NAD+ ⇌ AMP + NMN + 2 H+ in the cytosol. NAD diphosphatase, peroxisomal, encoded by k141_65_9.

Subsystem: Lipid Metabolism